One subsystem of Path2Models BMID000000141388, a genome-scale metabolic model of Achromobacter xylosoxidans (strain A8): 1 reaction and 3 genes.
The model assigns no subsystems; reactions are grouped by the KEGG pathway of their KEGG reaction, so a group may be only a fragment of its pathway. Arrows are two-way because the pipeline did not curate directions.

reaction | equation | compartment | EC | gene rule | PMID
FMNH2:NAD+ oxidoreductase | 2 H(+) + NADH(2-) + flavin mononucleotide <=> FMNH2 + NAD(+) | intracellular | 1.5.1.-, 1.5.1.29, 1.5.1.39, 1.5.1.41, 1.5.1.42 | AXYL_00307 or MetaCyc_GJUB_6552_MONOMER or MetaCyc_GJUB_2553_MONOMER | -

Subsystem: Biosynthesis of type II polyketide products